Path2Models BMID000000141579: Riboflavin metabolism
Organism: Pseudomonas entomophila (strain L48)
14 reactions and 21 genes.
The model assigns no subsystems; reactions are grouped by the KEGG pathway of their KEGG reaction, so a group may be only a fragment of its pathway. Arrows are two-way because the pipeline did not curate directions.

- H(+) + ATP + flavin mononucleotide ⇌ diphosphate(3-) + FAD in the intracellular. ATP:FMN adenylyltransferase (EC 2.7.7.2), encoded by ribF [PSEEN4693] or MetaCyc_GJB8_4462_MONOMER.
- 3 H2O + GTP ⇌ 2 H(+) + diphosphate(3-) + formate + 2,5-diamino-4-hydroxy-6-(5-phosphonatoribosylamino)pyrimidine(3-) in the intracellular. GTP 7,8-8,9-dihydrolase (diphosphate-forming) (EC 3.5.4.25), encoded by ribBA [PSEEN0590] or ribA [PSEEN0596] or ribBA [PSEEN3037] or MetaCyc_GJB8_5235_MONOMER or MetaCyc_GJB8_554_MONOMER or MetaCyc_GJB8_560_MONOMER or MetaCyc_GJB8_2880_MONOMER.
- H(+) + H2O + 2,5-diamino-4-hydroxy-6-(5-phosphonatoribosylamino)pyrimidine(3-) ⇌ NH4(+) + 5-amino-6-(5-phospho-D-ribosylamino)uracil in the intracellular. 2,5-Diamino-6-hydroxy-4-(5-phosphoribosylamino)-pyrimidine 2-aminohydrolase (EC 3.5.4.26), encoded by ribD [PSEEN0588] or MetaCyc_GJB8_552_MONOMER.
- H(+) + 5-amino-6-(5-phospho-D-ribosylamino)uracil + NADPH ⇌ 5-amino-6-(5-phospho-D-ribitylamino)uracil + NADP(+) in the intracellular. 5-amino-6-(5-phosphoribitylamino)uracil:NADP+ 1'-oxidoreductase (EC 1.1.1.193), encoded by ribD [PSEEN0588] or MetaCyc_GJB8_552_MONOMER.
- 5-amino-6-(D-ribitylamino)uracil + phosphate ⇌ 5-amino-6-(5-phospho-D-ribitylamino)uracil + H2O in the intracellular. R07280 (EC 3.1.3.-), no gene assigned.
- 2 H(+) + flavin mononucleotide + NADPH ⇌ FMNH2 + NADP(+) in the intracellular. FMNH2:NADP+ oxidoreductase (EC 1.5.1.-, 1.5.1.29, 1.5.1.38, 1.5.1.39), encoded by ssuE [PSEEN0217] or MetaCyc_GJB8_3025_MONOMER or MetaCyc_GJB8_4516_MONOMER or MetaCyc_GJB8_194_MONOMER.
- 5,6-dimethylbenzimidazole + H2O + D-erythrose 4-phosphate(2-) ⇌ FMNH2 + dioxygen in the intracellular. R09083 (EC 1.14.99.40), encoded by bluB [PSEEN1380].
- 2 H(+) + NADH(2-) + flavin mononucleotide ⇌ FMNH2 + NAD(+) in the intracellular. FMNH2:NAD+ oxidoreductase (EC 1.5.1.-, 1.5.1.29, 1.5.1.39, 1.5.1.41, 1.5.1.42), encoded by ssuE [PSEEN0217].
- H(+) + 1-deoxy-L-glycero-tetrulose 4-phosphate + formate ⇌ D-ribulose 5-phosphate(2-) in the intracellular. D-ribulose 5-phosphate formate-lyase (L-3,4-dihydroxybutan-2-one 4-phosphate-forming) (EC 4.1.99.12), encoded by ribBA [PSEEN0590] or ribB [PSEEN0609] or ribBA [PSEEN3037] or MetaCyc_GJB8_572_MONOMER.
- H(+) + flavin mononucleotide + ADP ⇌ riboflavin + ATP in the intracellular. ATP:riboflavin 5'-phosphotransferase (EC 2.7.1.26), encoded by ribF [PSEEN4693] or MetaCyc_GJB8_4462_MONOMER.
- H(+) + riboflavin + 5-amino-6-(D-ribitylamino)uracil ⇌ H(+) + 2 6,7-dimethyl-8-(1-D-ribityl)lumazine in the intracellular. 6,7-Dimethyl-8-(1-D-ribityl)lumazine:6,7-dimethyl-8-(1-D-ribityl)lumazine 2,3-butanediyltransferase (EC 2.5.1.9), encoded by PSEEN_RS02755 [PSEEN0589] or MetaCyc_GJB8_553_MONOMER or MetaCyc_GJB8_555_MONOMER.
- H(+) + 6,7-dimethyl-8-(1-D-ribityl)lumazine + 2 H2O + phosphate ⇌ H(+) + 1-deoxy-L-glycero-tetrulose 4-phosphate + 5-amino-6-(D-ribitylamino)uracil in the intracellular. 5-amino-6-(D-ribitylamino)uracil butanedionetransferase (EC 2.5.1.78, 2.5.1.9), encoded by ribH [PSEEN0591] or MetaCyc_GJB8_555_MONOMER.
- H(+) + CDP + flavin mononucleotide ⇌ riboflavin + CTP(3-) in the intracellular. CTP:riboflavin 5'-phosphotransferase (EC 2.7.1.161), encoded by ribF [PSEEN4693].
- 3 H2O + GTP ⇌ 2 H(+) + 2-amino-5-formylamino-6-(1-D-ribosylamino)pyrimidin-4(3H)-one 5'-phosphate + 2 phosphate in the intracellular. GTP 8,9-hydrolase (phosphate-forming) (EC 3.5.4.29), encoded by MetaCyc_GJB8_5235_MONOMER.